One subsystem of Mergem of  translated to metanetx (mergem v1.1.0) (natJimenez/eukaryo_methods), a genome-scale metabolic model of an organism or community that the file does not name: 5 reactions and 9 genes.

- (S)-malate ⇌ fumarate + H2O in the cytosol. fumarase C, encoded by gp_EGW__ZERO____FIVE____SEVEN____SIX____TWO______FOUR____SIX______ONE__.
- a menaquinol + fumarate ⇌ a menaquinone + succinate in the cytosol. succinate dehydrogenase (ubiquinone), encoded by gp_EGW__ZERO____EIGHT____FIVE____SIX____NINE______FOUR____SIX______ONE__ or gp_EGW__ONE____FOUR____ONE____SEVEN____TWO______FOUR____SIX______ONE__ or gp_EGV__NINE____TWO____EIGHT____NINE____FIVE______FOUR____SIX______ONE__ or gp_EGW__ZERO____NINE____ZERO____FOUR____ONE______FOUR____SIX______ONE__.
- (S)-malate + NAD+ ⇌ oxaloacetate + NADH + H+ in the cytosol. malate dehydrogenase, encoded by gp_EGW__ZERO____ZERO____THREE____FIVE____EIGHT______FOUR____SIX______ONE__ or gp_EGW__ZERO____ONE____EIGHT____THREE____FIVE______FOUR____SIX______ONE__.
- (R)-methylmalonyl-CoA ⇌ (S)-methylmalonyl-CoA in the cytosol. methylmalonyl-CoA epimerase, encoded by gp_EGW__ZERO____ZERO____THREE____THREE____ZERO______FOUR____SIX______ONE__.
- (R)-methylmalonyl-CoA ⇌ succinyl-CoA in the cytosol. methylmalonyl-CoA mutase, encoded by gp_EGW__ZERO____THREE____ZERO____NINE____TWO______FOUR____SIX______ONE__.

Subsystem: pyruvate fermentation to propanoate I